Helicobacter pylori 26695 (Tharos-ux/miscoto_tp): Lipopolysaccharide biosynthesis
Organism: Helicobacter pylori 26695
17 reactions and 16 genes.

1. 3-deoxy-D-manno-octulosonic-acid 8-phosphate synthease, reversible, EC 2.5.1.55
   H2O + D-Arabinose 5-phosphate + Phosphoenolpyruvate <-> phosphate + 3-Deoxy-D-manno-octulosonate 8-phosphate  (cytosol)
   Genes: 0000000.0.peg.3

2. 3-deoxy-manno-octulosonate-8-phosphatase, EC 3.1.3.45
   H2O + 3-Deoxy-D-manno-octulosonate 8-phosphate -> phosphate + 3-Deoxy-D-manno-2-octulosonate  (cytosol)
   Genes: 0000000.0.peg.1651

3. 3-deoxy-manno-octulosonate cytidylyltransferase, EC 2.7.7.38
   CTP + 3-Deoxy-D-manno-2-octulosonate -> Diphosphate + CMP-3-deoxy-D-manno-octulosonate  (cytosol)
   Genes: 0000000.0.peg.241

4. 3-deoxy-D-manno-octulosonic acid transferase, EC 2.4.99.13
   CMP-3-deoxy-D-manno-octulosonate + KDO-lipid IV(A) <-> H+ + CMP + KDO(2)-lipid IV(A)  (cytosol)
   Genes: 0000000.0.peg.995

5. Endotoxin Synthesis (lauroyl transferase), EC 2.3.1.-
   Dodecanoyl-ACP (n-C12:0ACP) + KDO(2)-lipid IV(A) -> acyl carrier protein + KDO(2)-lipid IV(A) with laurate  (cytosol)
   Genes: 0000000.0.peg.291

6. 3-deoxy-D-manno-octulosonic acid transferase, EC 2.4.99.12
   CMP-3-deoxy-D-manno-octulosonate + 2,3,23-Tetrakis(beta-hydroxymyristoyl)-D-glucosaminyl-1,6-beta-D-glucosamine 1,4-bisphosphate -> H+ + CMP + KDO-lipid IV(A)  (cytosol)
   Genes: 0000000.0.peg.995

7. sedoheptulose 7-phosphate isomerase (reversible), EC 5.3.1.-
   Sedoheptulose 7-phosphate <-> D-Glycero-D-manno-heptose 7-phosphate  (cytosol)
   Genes: 0000000.0.peg.889

8. D-glycero-D-manno-heptose 7-phosphate kinase, EC 2.7.1.167, 2.7.7.70
   ATP + D-Glycero-D-manno-heptose 7-phosphate -> H+ + ADP + D-Glycero-D-manno-heptose 1,7-bisphosphate  (cytosol)
   Genes: 0000000.0.peg.890

9. D-glycero-D-manno-heptose 1,7-bisphosphate phosphatase, EC 3.1.3.82, 3.1.3.83
   H2O + D-Glycero-D-manno-heptose 1,7-bisphosphate -> phosphate + D-Glycero-D-manno-heptose 1-phosphate  (cytosol)
   Genes: 0000000.0.peg.892

10. D-glycero-D-manno-hepose 1-phosphate adenyltransferase, EC 2.7.1.167, 2.7.7.70
   H+ + ATP + D-Glycero-D-manno-heptose 1-phosphate -> Diphosphate + ADP-D-glycero-D-manno-heptose  (cytosol)
   Genes: 0000000.0.peg.890

11. ADP-D-glycero-D-manno-heptose epimerase, EC 5.1.3.20
   ADP-D-glycero-D-manno-heptose -> ADP-L-glycero-D-manno-heptose  (cytosol)
   Genes: 0000000.0.peg.891

12. heptosyltransferase I (LPS core synthesis), EC 2.4.1.-
   ADP-L-glycero-D-manno-heptose + KDO(2)-lipid (A) -> H+ + ADP + heptosyl-kdo2-lipidA  (cytosol)
   Genes: 0000000.0.peg.290

13. heptosyltransferase II (LPS core synthesis), EC 2.4.1.-
   ADP-L-glycero-D-manno-heptose + heptosyl-kdo2-lipidA -> H+ + ADP + heptosyl-heptosyl-kdo2-lipidA  (cytosol)
   Genes: 0000000.0.peg.1248 or 0000000.0.peg.1344

14. UDP-3-O-acetylglucosamine deacetylase, EC 3.5.1.108
   H2O + UDP-3-O-(3-hydroxytetradecanoyl)-N-acetylglucosamine -> acetate + UDP-3-O-(3-hydroxytetradecanoyl)-D-glucosamine  (cytosol)
   Genes: 0000000.0.peg.1101

15. UDP-3-O-(3-hydroxymyristoyl)glucosamine acyltransferase, EC 2.3.1.191
   (R)-3-Hydroxytetradecanoyl-[acyl-carrier protein] + UDP-3-O-(3-hydroxytetradecanoyl)-D-glucosamine -> H+ + acyl carrier protein + UDP-2,3-bis(3-hydroxytetradecanoyl)glucosamine  (cytosol)
   Genes: 0000000.0.peg.206

16. Lipid A disaccaride synthase, EC 2.4.1.182
   2,3-Bis(3-hydroxytetradecanoyl)-beta-D-glucosaminyl 1-phosphate + UDP-2,3-bis(3-hydroxytetradecanoyl)glucosamine -> H+ + Lipid A Disaccharide + UDP  (cytosol)
   Genes: 0000000.0.peg.899

17. Tetraacyldisaccharide 4kinase, EC 2.7.1.130
   ATP + Lipid A Disaccharide -> H+ + ADP + 2,3,23-Tetrakis(beta-hydroxymyristoyl)-D-glucosaminyl-1,6-beta-D-glucosamine 1,4-bisphosphate  (cytosol)
   Genes: 0000000.0.peg.342